AGORA2 Escherichia coli MP021017 10: Xenobiotics metabolism
Organism: Escherichia coli MP021017 10
35 reactions and 38 genes.

reaction | equation | compartment | EC | gene rule | PMID
AMMCL: 2-Aryl-2-methylmalonate carboxy-lyase | 2-Aryl-2-methylmalonate + proton <=> 2-Arylpropionate + Carbon dioxide | cytosol | - | WP_024197035.1 or ECMP02101710_RS10055 | -
APOR: alcophosphamide:NAD+ oxidoreductase | Aldophosphamide + proton + Nicotinamide adenine dinucleotide - reduced <=> Alcophosphamide + Nicotinamide adenine dinucleotide | cytosol | - | ECMP02101710_RS20360 or WP_000855625.1 or WP_001058802.1 or ECMP02101710_RS03600 or ECMP02101710_RS12340 or ECMP02101710_RS16015 or ECMP02101710_RS00225 | -
CBZALDDH: 2-carboxybenzaldehyde dehydrogenase | Water + Nicotinamide adenine dinucleotide + o-Formylbenzoic acid <=> 2 proton + Nicotinamide adenine dinucleotide - reduced + Phthalate | cytosol | - | ECMP02101710_RS04380 or WP_001410637.1 or WP_000799956.1 | -
CHAOR: Cyclohexylamine:oxygen oxidoreductase (deaminating) | Cyclohexylamine + Water + O2 => Cyclohexanone + Hydrogen peroxide + Ammonium | cytosol | - | ECMP02101710_RS08730 or WP_001094499.1 | -
HCHACHL: (1-Hydroxycyclohexan-1-yl)acetyl-CoA cyclohexanone-lyase | (1-Hydroxycyclohexan-1-yl)acetyl-CoA <=> Acetyl-CoA + Cyclohexanone + proton | cytosol | - | ECMP02101710_RS20225 or WP_001013499.1 | -
CLPOR: cis-3-Chloro-2-propene-1-ol:NAD+ oxidoreductase | cis-3-Chloro-2-propene-1-ol + Nicotinamide adenine dinucleotide <=> cis-3-Chloroallyl aldehyde + proton + Nicotinamide adenine dinucleotide - reduced | cytosol | - | ECMP02101710_RS16015 or ECMP02101710_RS00225 or ECMP02101710_RS12340 or WP_001058802.1 or ECMP02101710_RS03600 or WP_000855625.1 or ECMP02101710_RS20360 | -
CSPRNAH: Cephalosporin-C acetylhdrolase | Cephalosporin C + Water <=> Acetate + Deacetylcephalosporin C + proton | cytosol | - | WP_001336442.1 | -
DCAMT: Malonyl-CoA:3,4-dichloroaniline N-malonyltransferase | 3,4-Dichloroaniline + Malonyl-CoA <=> N-(3,4-Dichlorophenyl)-malonamate + Coenzyme A | cytosol | - | WP_000187896.1 or ECMP02101710_RS12265 | -
DCMTHCL: Dichloromethane chloride-lyase (chloride-hydrolysing) | Dichloromethane + Water <=> 2 Hydrochloric Acid + formaldehyde | cytosol | - | WP_000281680.1 or ECMP02101710_RS06175 or ECMP02101710_RS02435 | -
FALDOR: formaldehyde:NAD+ oxidoreductase (mycothiol-formylating) | formaldehyde + Mycothiol + Nicotinamide adenine dinucleotide <=> proton + Nicotinamide adenine dinucleotide - reduced + S-Formylmycothiol | cytosol | - | WP_000799956.1 or ECMP02101710_RS04380 or WP_001410637.1 | -
DHFUAH: 5,6-dihydro-5-fluorouracil amidohydrolase | 5,6-Dihydro-5-fluorouracil + Water <=> alpha-Fluoro-beta-ureidopropionic acid + proton | cytosol | - | ECMP02101710_RS00805 | -
DOFCAH: 5-deoxy-5-fluorocytidine aminohydrolase | 5-Deoxy-5-fluorocytidine + Water + proton <=> 5-Deoxy-5-fluorouridine + Ammonium | cytosol | - | ECMP02101710_RS19420 | -
FASPIH: N-Formimino-L-aspartate iminohydrolase | Water + N-Formimino-L-aspartate <=> N-Formyl-L-aspartate + Ammonium | cytosol | - | ECMP02101710_RS19485 | -
FDOUPT: ATP:5-fluorodeoxyuridine 5-phosphotransferase | 5-Fluorodeoxyuridine + ATP <=> 5-Fluorodeoxyuridine monophosphate + ADP | cytosol | - | WP_001173673.1 | -
FUDNPT: ATP:5-fluorouridine 5-phosphotransferase | 5-Fluorouridine + ATP <=> 5-Fluorouridine monophosphate + ADP | cytosol | - | WP_001685426.1 or ECMP02101710_RS07595 | -
FUMNPRT: 5-fluorouridine monophosphate:diphosphate phospho-alpha-D-ribosyl-transferase | 5-Fluorouracil + proton + 5-Phospho-alpha-D-ribose 1-diphosphate <=> 5-Fluorouridine monophosphate + Diphosphate | cytosol | - | WP_000334221.1 or ECMP02101710_RS10290 | -
GEMPPT: ATP:guanidinoethyyl-methyl-phosphate phosphotransferase | ATP + Guanidinoethyl methyl phosphate <=> ADP + proton + N-Phosphoguanidinoethyl methyl phosphate | cytosol | - | ECMP02101710_RS09405 | -
HBZLFCL: 4-Hydroxybenzoylformate carboxy-lyase | 4-Hydroxybenzoylformate + proton <=> 4-Hydroxybenzaldehyde (iJN746) + Carbon dioxide | cytosol | - | ECMP02101710_RS13195 | -
HMR_7038: Trichloroethanol:NAD+ Oxidoreductase | Chloral Hydrate + proton + Nicotinamide adenine dinucleotide - reduced => Trichloroethanol + Water + Nicotinamide adenine dinucleotide | cytosol | 1.1.1.1 | ECMP02101710_RS20360 or WP_000855625.1 or ECMP02101710_RS03600 or WP_001058802.1 or ECMP02101710_RS12340 or ECMP02101710_RS16015 or ECMP02101710_RS00225 | -
HMSALDOR: 4-Hydroxymethylsalicylaldehyde: NAD+ Oxidoreductase | 2-Hydroxy-4-hydroxymethyl-benzaldehyde + Water + Nicotinamide adenine dinucleotide <=> 4-Hydroxymethylsalicylate + 2 proton + Nicotinamide adenine dinucleotide - reduced | cytosol | - | WP_000799956.1 or ECMP02101710_RS04380 or WP_001410637.1 | -
HNALDOR: 1-Hydroxy-2-naphthaldehyde: NAD+ Oxidoreductase | 1-Hydroxy-2-naphthaldehyde + Water + Nicotinamide adenine dinucleotide <=> 1-Hydroxy-2-naphthoate + 2 proton + Nicotinamide adenine dinucleotide - reduced | cytosol | - | WP_001410637.1 or ECMP02101710_RS04380 or WP_000799956.1 | -
HOCHCCOAH: 2-hydroxy-6-oxocyclohexane-1-carbonyl-CoA hydrolase (decyclizing) | 6-Oxo-2-hydroxycyclohexane-1-carboxyl-CoA + Water <=> 3-Hydroxypimelyl-CoA + proton | cytosol | - | ECMP02101710_RS20210 or ECMP02101710_RS17925 | -
HPTHOOR: 4-hydroxy-5-phenyltetrahydro-1,3-oxazin-2-one:NAD+ oxidoreductase | 4-Hydroxy-5-phenyltetrahydro-1,3-oxazin-2-one + Nicotinamide adenine dinucleotide <=> 5-Phenyl-1,3-oxazinane-2,4-dione + proton + Nicotinamide adenine dinucleotide - reduced | cytosol | - | ECMP02101710_RS20360 or WP_000855625.1 or ECMP02101710_RS03600 or WP_001058802.1 or ECMP02101710_RS12340 or ECMP02101710_RS16015 or ECMP02101710_RS00225 | -
IPBET: 3-Isopropylbut-3-enoyl-CoA thioesterase | 3-Isopropylbut-3-enoyl-CoA + Water <=> 3-Isopropylbut-3-enoic acid + Coenzyme A + 2 proton | cytosol | - | ECMP02101710_RS17925 or ECMP02101710_RS20210 | -
KCHCCOAH: 2-Ketocyclohexane-1-carboxyl-CoA Hydrolase | 2-Oxocyclohexane-1-carbonyl-CoA + Water <=> 2 proton + Pimeloyl-CoA | cytosol | - | ECMP02101710_RS20210 or ECMP02101710_RS17925 | -
MDOCPPT: ATP:5-methyldeoxycytidine-5-phosphate phosphotransferase | ATP + Deoxy-5-methylcytidylate <=> 5-Methyldeoxycytidine diphosphate + ADP | cytosol | - | WP_000224573.1 | -
MSALDOR: 3-Methylsalicylaldehyde: NAD+ Oxidoreductase | Water + 2-Hydroxy-3-methylbenzaldehyde + Nicotinamide adenine dinucleotide <=> 3-Methylsalicylate + 2 proton + Nicotinamide adenine dinucleotide - reduced | cytosol | - | ECMP02101710_RS04380 or WP_001410637.1 or WP_000799956.1 | -
NPTHALDOR: 1-Naphthaldehyde: NAD+ Oxidoreductase | 1-Naphthaldehyde + Water + Nicotinamide adenine dinucleotide <=> alpha-Naphthoic acid + 2 proton + Nicotinamide adenine dinucleotide - reduced | cytosol | - | WP_000799956.1 or ECMP02101710_RS04380 or WP_001410637.1 | -
NPTHLTOR: 2-Naphthaldehyde: NAD+ Oxidoreductase | 2-Naphthaldehyde + Water + Nicotinamide adenine dinucleotide <=> beta-Naphthoic acid + 2 proton + Nicotinamide adenine dinucleotide - reduced | cytosol | - | WP_001410637.1 or ECMP02101710_RS04380 or WP_000799956.1 | -
PCNH: Penicillin hydrolase | Water + Penicillin <=> proton + Penicilloic acid | cytosol | - | ECMP02101710_RS00805 | -
PNCLNH: Penicillin G Hydrolase | Water + Penicillin G => Benzylpenicilloic acid + proton | cytosol | - | ECMP02101710_RS00805 | -
PPDMCOR: 2-phenyl-1,3-propanediol monocarbamate:NAD+ oxidoreductase | 2-Phenyl-1,3-propanediol monocarbamate + Nicotinamide adenine dinucleotide <=> 3-Carbamoyl-2-phenylpropionaldehyde + proton + Nicotinamide adenine dinucleotide - reduced | cytosol | - | WP_000855625.1 or ECMP02101710_RS20360 or ECMP02101710_RS16015 or ECMP02101710_RS00225 or ECMP02101710_RS03600 or WP_001058802.1 or ECMP02101710_RS12340 | -
TCLPOR: trans-3-Chloro-2-propene-1-ol:NAD+ oxidoreductase | Nicotinamide adenine dinucleotide + trans-3-Chloro-2-propene-1-ol <=> proton + Nicotinamide adenine dinucleotide - reduced + trans-3-Chloroallyl aldehyde | cytosol | - | ECMP02101710_RS20360 or WP_000855625.1 or WP_001058802.1 or ECMP02101710_RS12340 or ECMP02101710_RS03600 or ECMP02101710_RS16015 or ECMP02101710_RS00225 | -
TIMNPOR: 6-thioinosine 5-monophosphate:NAD+ oxidoreductase | 6-Thioinosine 5-monophosphate + Water + Nicotinamide adenine dinucleotide <=> 6-Thioxanthine 5-monophosphate + proton + Nicotinamide adenine dinucleotide - reduced | cytosol | - | WP_001299507.1 | -
VMCNPT: ATP:viomycin O-phosphotransferase | ATP + Viomycin <=> ADP + proton + O-Phosphoviomycin | cytosol | - | ECMP02101710_RS01330 or WP_000002907.1 | -